One subsystem of Lactobacillus murinus DSM 20452 = NBRC 14221 (Tjmoutinho/Lactobacillus), a genome-scale metabolic model of Ligilactobacillus murinus DSM 20452 = NBRC 14221: 6 reactions and 1 gene.
The model file names no subsystems; reactions are grouped by the subsystem or pathway that their identifiers have in BiGG, VMH, KEGG or MetaCyc, so a group may be only a fragment of its pathway.

1. hydroxycinnamoyl-CoA:anthocyanidin 3,5-diglucoside 5-O-glucoside-6'''-O-hydroxycinnamoyltransferase, EC 2.3.1.153
   4-Coumaroyl-CoA + Pelargonin <-> CoA + Pelargonidin 3-O-beta-D-glucoside 5-O-(6-coumaroyl-beta-D-glucoside)  (cytosol)
   Genes: 1423772_._4_._peg_._789

2. hydroxycinnamoyl-CoA:anthocyanidin 3,5-diglucoside 5-O-glucoside-6'''-O-hydroxycinnamoyltransferase, EC 2.3.1.153
   Caffeoyl-CoA + Cyanin <-> CoA + Cyanidin 3-glucoside 5-caffeoylglucoside  (cytosol)
   Genes: 1423772_._4_._peg_._789

3. hydroxycinnamoyl-CoA:anthocyanidin 3,5-diglucoside 5-O-glucoside-6'''-O-hydroxycinnamoyltransferase, EC 2.3.1.153
   Caffeoyl-CoA + Delphin <-> CoA + Delphinidin 3-glucoside 5-caffoyl-glucoside  (cytosol)
   Genes: 1423772_._4_._peg_._789

4. hydroxycinnamoyl-CoA:anthocyanidin 3,5-diglucoside 5-O-glucoside-6'''-O-hydroxycinnamoyltransferase, EC 2.3.1.153
   4-Coumaroyl-CoA + Delphin <-> CoA + Delphinidin 3-O-beta-D-glucoside 5-O-(6-coumaroyl-beta-D-glucoside)  (cytosol)
   Genes: 1423772_._4_._peg_._789

5. hydroxycinnamoyl-CoA:anthocyanidin 3,5-diglucoside 5-O-glucoside-6'''-O-hydroxycinnamoyltransferase, EC 2.3.1.153
   Caffeoyl-CoA + Pelargonin <-> CoA + Pelargonidin 3-glucoside 5-caffeoylglucoside  (cytosol)
   Genes: 1423772_._4_._peg_._789

6. hydroxycinnamoyl-CoA:anthocyanidin 3,5-diglucoside 5-O-glucoside-6'''-O-hydroxycinnamoyltransferase, EC 2.3.1.153
   4-Coumaroyl-CoA + Cyanin <-> CoA + Cyanidin 3-O-beta-D-glucoside 5-O-(6-coumaroyl-beta-D-glucoside)  (cytosol)
   Genes: 1423772_._4_._peg_._789

Subsystem: Anthocyanin biosynthesis